Purine synthesis in Streptococcus pneumoniae GA08825
Subsystem of AGORA2 Streptococcus pneumoniae GA08825, a genome-scale metabolic model of Streptococcus pneumoniae GA08825, version 2.01. It holds 11 reactions and 11 genes.

- N6-(1,2-Dicarboxyethyl)-AMP <-> AMP + Fumarate in the cytosol. adenylsuccinate lyase (EC 4.3.2.2), encoded by CN82_RS03520. Rhea 16856; KEGG R01083; MetaNetX MNXR95493.
- (S)-2-[5-Amino-1-(5-phospho-D-ribosyl)imidazole-4-carboxamido]succinate <-> 5-Amino-1-(5-Phospho-D-ribosyl)imidazole-4-carboxamide + Fumarate in the cytosol. adenylosuccinate lyase (EC 4.3.2.2), encoded by CN82_RS03520. MetaNetX MNXR95494.
- 10-Formyltetrahydrofolate + 5-Amino-1-(5-Phospho-D-ribosyl)imidazole-4-carboxamide <-> 5-Formamido-1-(5-phospho-D-ribosyl)imidazole-4-carboxamide + 5,6,7,8-Tetrahydrofolate in the cytosol. Phosphoribosylaminoimidazolecarboxamide Formyltransferase (EC 2.1.2.3), encoded by 1069628.3.36_12.peg. Rhea 22195; KEGG R04560; MetaNetX MNXR95639.
- H2O + IMP <-> 5-Formamido-1-(5-phospho-D-ribosyl)imidazole-4-carboxamide in the cytosol. IMP Cyclohydrolase (EC 2.1.2.3, 3.5.4.10), encoded by 1069628.3.36_12.peg. Rhea 18448; KEGG R01127; MetaNetX MNXR100783.
- L-glutamine + H2O + 5-Phospho-alpha-D-ribose 1-diphosphate -> L-glutamate + Diphosphate + 5-Phospho-beta-D-ribosylamine in the cytosol. Glutamine Phosphoribosyldiphosphate Amidotransferase (EC 2.4.2.14), encoded by 1069628.3.33.peg. Rhea 14908; KEGG R01072; MetaNetX MNXR100287.
- ATP + Glycine + 5-Phospho-beta-D-ribosylamine -> ADP + N1-(5-Phospho-D-ribosyl)glycinamide + H+ + phosphate in the cytosol. phosphoribosylglycinamide synthetase (EC 6.3.4.13), encoded by 1069628.3.37.peg. MetaNetX MNXR69784.
- 10-Formyltetrahydrofolate + N1-(5-Phospho-D-ribosyl)glycinamide -> N2-Formyl-N1-(5-phospho-D-ribosyl)glycinamide + H+ + 5,6,7,8-Tetrahydrofolate in the cytosol. phosphoribosylglycinamide formyltransferase, irreversible (EC 2.1.2.2), encoded by 1069628.3.35_3.peg. MetaNetX MNXR2551.
- ATP + N2-Formyl-N1-(5-phospho-D-ribosyl)glycinamide + L-glutamine + H2O -> ADP + 2-(Formamido)-N1-(5-phospho-D-ribosyl)acetamidine + L-glutamate + H+ + phosphate in the cytosol. Phosphoribosylformylglycinamidine Synthase (EC 6.3.5.3), encoded by 1069628.3.32_5_6.peg or 1069628.3.32_5_6.peg. MetaNetX MNXR103165.
- ATP + 2-(Formamido)-N1-(5-phospho-D-ribosyl)acetamidine -> ADP + 5-amino-1-(5-phospho-D-ribosyl)imidazole + 2 H+ + phosphate in the cytosol. phosphoribosylaminoimidazole synthase (EC 6.3.3.1), encoded by 1069628.3.34_8.peg. MetaNetX MNXR103157.
- 5-amino-1-(5-phospho-D-ribosyl)imidazole + ATP + Bicarbonate -> 5-amino-1-(5-phospho-D-ribosyl)imidazole-4-carboxylate + ADP + H+ + phosphate in the cytosol. Phosphoribosylaminoimidazole carboxylase (EC 4.1.1.21), encoded by 1069628.3.39_22.peg or 1069628.3.40_9.peg. MetaNetX MNXR79878.
- 5-amino-1-(5-phospho-D-ribosyl)imidazole-4-carboxylate + L-aspartate + ATP -> (S)-2-[5-Amino-1-(5-phospho-D-ribosyl)imidazole-4-carboxamido]succinate + ADP + H+ + phosphate in the cytosol. phosphoribosylaminoimidazolesuccinocarboxamide synthase (EC 6.3.2.6), encoded by 1069628.3.30_10.peg or 1069628.3.31_10.peg. MetaNetX MNXR103158.